Gluconeogenesis from L-Malic Acid (SMP0399252)

Organism: Campylobacter gracilis RM3268
Category: Metabolite Pathway / Metabolic
Propagated by homology from SMP0000839

Description
Gluconeogenesis from L-malic acid starts from the introduction of L-malic acid into cytoplasm either through a C4 dicarboxylate / orotate:H+ symporter or a dicarboxylate transporter (succinic acid antiporter). L-malic acid is then metabolized through 3 possible ways: NAD driven malate dehydrogenase resulting in oxalacetic acid, NADP driven malate dehydrogenase B resulting pyruvic acid or malate dehydrogenase, NAD-requiring resulting in pyruvic acid. Oxalacetic acid is processed by phosphoenolpyruvate carboxykinase (ATP driven) while pyruvic acid is processed by phosphoenolpyruvate synthetase resulting in phosphoenolpyruvic acid. This compound is dehydrated by enolase resulting in an 2-phosphoglyceric acid which is then isomerized by 2,3-bisphosphoglycerate-independent phosphoglycerate mutase resulting in a 3-phosphoglyceric acid which is phosphorylated by an ATP driven phosphoglycerate kinase resulting in a glyceric acid 1,3-biphosphate. This compound undergoes an NADH driven glyceraldehyde 3-phosphate dehydrogenase reaction resulting in a D-Glyceraldehyde 3-phosphate which is first isomerized into dihydroxyacetone phosphate through an triosephosphate isomerase. D-glyceraldehyde 3-phosphate and Dihydroxyacetone phosphate react through a fructose biphosphate aldolase protein complex resulting in a fructose 1,6-biphosphate. Fructose 1,6-biphosphateis is metabolized by a fructose-1,6-bisphosphatase resulting in a Beta-D-fructofuranose 6-phosphate which is then isomerized into a Beta-D-glucose 6-phosphate through a glucose-6-phosphate isomerase.